One subsystem of Treg_SpecificModel_matlab (HelikarLab/COMO), a genome-scale metabolic model of Homo sapiens: 56 reactions and 31 genes.

1. 3,4-Dihydroxymandelaldehyde:NAD+ oxidoreductase, EC 1.2.1.5
   3,4-Dihydroxymandelaldehyde + H2O + NAD+ -> 3,4-Dihydroxymandelate + 2 H+ + NADH  (cytoplasm)
   Genes: ALDH3B1 or ALDH3A1 or ALDH1A3

2. 34DHXMANDACOX_NADP_, EC 1.2.1.5
   3,4-Dihydroxymandelaldehyde + H2O + NADP+ <-> 3,4-Dihydroxymandelate + 2 H+ + NADPH  (cytoplasm)
   Genes: ALDH3B1 or ALDH3B2

3. 3-Methoxy-4-hydroxyphenylacetaldehyde:NAD+ oxidoreductase, EC 1.2.1.5
   (4-Hydroxy-3-Methoxyphenyl)Acetaldehyde + H2O + NAD+ <-> 2 H+ + Homovanillate + NADH  (cytoplasm)
   Genes: ALDH3A1 or ALDH3B1 or ALDH3B2 or ALDH1A3

4. 3-Methoxy-4-hydroxyphenylglycolaldehyde:NAD+ oxidoreductase, EC 1.2.1.5
   3-Methoxy-4-Hydroxyphenylglycolaldehyde + H2O + NAD+ -> 3-Methoxy-4-Hydroxymandelate + 2 H+ + NADH  (cytoplasm)
   Genes: ALDH3B2 or ALDH1A3 or ALDH3B1 or ALDH3A1

5. 3MOX4HOXPGALDOX_NADP_, EC 1.2.1.5
   3-Methoxy-4-Hydroxyphenylglycolaldehyde + H2O + NADP+ <-> 3-Methoxy-4-Hydroxymandelate + 2 H+ + NADPH  (cytoplasm)
   Genes: ALDH3B2 or ALDH1A3 or ALDH3B1 or ALDH3A1

6. 4HOXPACDOX_NADP_, EC 1.2.1.5
   (4-Hydroxyphenyl)Acetaldehyde + H2O + NADP+ <-> 4-Hydroxyphenylacetate + 2 H+ + NADPH  (cytoplasm)
   Genes: ALDH3B2 or ALDH1A3 or ALDH3B1 or ALDH3A1

7. Acetylation of Tyrosine, EC 2.3.1.1
   Acetyl Coenzyme A + L-Tyrosine -> N-Acetyl-Tyrosine + CoA + H+  (mitochondrion)
   Note: N-acetyl-tyrosine is a urinary biomarker for IEMs

8. Cysteinylglycine Dipeptidase
   5-S-Cysteinylglycine Dopa + H2O -> 5-S-Cysteinyldopa + Glycine  (extracellular)
   Note: No evidence, from the papers it says that it is the n-acetylransferase catalysing this reaction, but it is not possible. The dipeptidase is a high probable choice.

9. L-Dopachrome Decarboxylation
   L-Dopachromate + H+ -> Dopaminochrome + CO2  (cytoplasm)
   Note: Spontaneous. SS fixed the mass and charge imbalance, by adding a proton to the product side.

10. 2, 3-Dihydro-1H-Indole-5, 6-Dione Tautomerization
   2,3-Dihydro-1H-Indole-5,6-Dione <-> Dopaminochrome  (cytoplasm)
   Note: Spontaneous. Dopaminochrome undergoes rearrangement to 5,6-dihydroxyindole. K = 0.16 +/- 0.02 min-1 The influence of pH seems to be relevant for the rearrangement reaction. The accumula-

11. Dopaquinone isomerase 1, EC 2.4.1.130
   L-Dopaquinone <-> 2-Carboxy-2,3-Dihydro-5,6-Dihydroxyindole + H+  (cytoplasm)

12. RE3198
   L-Dopachromate + H+ + NADH <-> 2-Carboxy-2,3-Dihydro-5,6-Dihydroxyindole + NAD+  (cytoplasm)

13. Hydrogen peroxide synthesis (NADPH dependent), EC 1.6.3.1
   H+ + NADPH + Oxygen -> Hydrogen Peroxide + NADP+  (cytoplasm)
   Genes: DUOX1 or DUOX2
   Note: SAB lumped reaction--first O2 goes to superoxide radical, then dismutes to H2O2

14. Maleylacetoacetate isomerase, EC 5.2.1.2
   4-Maleylacetoacetate -> 4-Fumarylacetoacetate  (cytoplasm)
   Genes: GSTZ1

15. Alternative Route for Formation of Succinylacetone, from Fumarylacetoacetate
   4-Fumarylacetoacetate + H+ + NADH -> NAD+ + Succinyl-Acetoacetate  (cytoplasm)
   Note: Succinylacetone (III, cf. Fig. 1) is not known to occur as an intermediate in any metabolic pathway. Two structurally related compounds, maleylacetoacetate (IV) and fumarylacetoacetate (V), occur as intermediates in the normal degradation of tyrosine. If these compounds were reduced in vivo, succinylacetoacetate (VI) would be formed. The accumulation of metabolites of maleylacetoacetate or fumarylacetoacetate would imply a low activity for one or both enzymes involved in the metabolism of these compounds-i.e., maleylacetoacetate isomerase (4-maleylacetoacetate cistrans-isomerase, EC 5.2.1.2) a

16. Alternative Route for Formation of Succinylacetone, from Succinyl-Acetoacetate
   H+ + Succinyl-Acetoacetate -> CO2 + Succinylacetone  (cytoplasm)
   Note: one proton added to reactant side for mass and charge balancing. Succinylacetone and succinylacetoacetate presumably originate from maleylacetoacetate or fumarylacetoacetate, or both, and their accumulation indicates a block at the fumarylacetoacetase (EC 3.7.1.2) step in the degradation of tyrosine. We suggest that the severe liver and kidney damage in hereditary tyrosinemia may be due to the accumulation of these tyrosine metabolites and that the primary enzyme defect in hereditary tyrosinemia may be decreased activity of fumarylacetoacetase.

17. Methylamine:oxygen oxidoreductase (deaminating) (copper-containing), EC 1.4.3.6
   H2O + Methylammonium + Oxygen -> Formaldehyde + Hydrogen Peroxide + Ammonium  (cytoplasm)
   Genes: AOC3 or AOC1 or AOC2

18. RE2130, EC 2.7.1.68
   Dopamine + Formaldehyde <-> 6,7-Dihydroxy-1,2,3,4-Tetrahydroisoquinoline + H2O  (cytoplasm)

19. Acetylation of 3-Methoxy-Tyrosine
   3-O-Methyldopa + Acetyl Coenzyme A -> CoA + H+ + N-Acetylvanilalanine  (mitochondrion)
   Note: Aromatic l-aminoacid decarboxylase (AADC) deficiency is a neurotransmitter defect leading to a combined deficiency of catecholamines and serotonin. Patients are usually detected in infancy due to developmental delay, hypotonia, and extrapyramidal movements. Diagnosis is based on an abnormal neurotransmitter metabolite profile in CSF and reduced AADC activity in plasma. An elevation of vanillactic acid (VLA) has been described as the only abnormality detected in organic acid analysis (OA) of urine. We report a patient who presented in the neonatal period with lethargy, hypotonia, metabolic acid

20. Steryl-Sulfatase, EC 3.1.6.2
   3,5-Diiodo-L-Thyronine 4-O-Sulfate + H2O <-> 3,5-Diiodo-L-Thyronine + H+ + Sulfate  (cytoplasm)

21. Steryl-Sulfatase, EC 3.1.6.2
   3,3-Diiodo-L-Thyronine 4-O-Sulfate + H2O <-> 3,3-Diiodo-L-Thyronine + H+ + Sulfate  (cytoplasm)

22. RE0912, EC 3.1.2.2
   3,3-Diiodo-L-Thyronine + 3'-Phosphoadenylyl Sulfate -> 3,3-Diiodo-L-Thyronine 4-O-Sulfate + H+ + Adenosine 3,5-Bismonophosphate  (cytoplasm)
   Genes: SULT4A1 or SULT1A3

23. Steryl-Sulfatase, EC 3.1.6.2
   3-Monoiodo-L-Thyronine 4-O-Sulfate + H2O <-> 3-Monoiodo-L-Thyronine + H+ + Sulfate  (cytoplasm)

24. RE1915C, EC 1.1.1.184
   L-Cysteine + L-Dopaquinone <-> 5-S-Cysteinyldopa  (cytoplasm)

25. RE1925
   3-Methoxytyramine + Acetaldehyde <-> N-Methylsalsolinol + H2O  (cytoplasm)

26. Tyrosinase, EC 1.14.18.1
   5,6-Dihydroxyindole-2-Carboxylate + Oxygen -> 5,6-Indolequinone-2-Carboxylate + Hydrogen Peroxide  (cytoplasm)

27. SFGTH, EC 3.1.2.12
   S-Formylglutathionate + H2O -> Formate + Reduced Glutathione + H+  (cytoplasm)
   Genes: ESD

28. 2, 3-Dihydro-1H-Indole-5, 6-Dione Glutathione Conjugation, EC 2.5.1.18
   2,3-Dihydro-1H-Indole-5,6-Dione + Reduced Glutathione <-> 4-S-Glutathionyl-5,6-Dihydroxyindoline  (cytoplasm)
   Genes: GSTM2

29. Glutathione Transferase, EC 2.5.1.18
   L-Dopaquinone + Reduced Glutathione <-> 5-S-Glutathionyl-L-Dopa  (cytoplasm)

30. Glutathione Transferase, EC 2.5.1.18
   Dopamine O-Quinone + Reduced Glutathione <-> 5-S-Glutathionyl-Dopamine  (cytoplasm)

31. Alternative Route for Formation of Succinylacetone, from Maleylacetoacetate
   4-Maleylacetoacetate + H+ + NADH -> NAD+ + Succinyl-Acetoacetate  (cytoplasm)
   Note: Succinylacetone (III, cf. Fig. 1) is not known to occur as an intermediate in any metabolic pathway. Two structurally related compounds, maleylacetoacetate (IV) and fumarylacetoacetate (V), occur as intermediates in the normal degradation of tyrosine. If these compounds were reduced in vivo, succinylacetoacetate (VI) would be formed. The accumulation of metabolites of maleylacetoacetate or fumarylacetoacetate would imply a low activity for one or both enzymes involved in the metabolism of these compounds-i.e., maleylacetoacetate isomerase (4-maleylacetoacetate cistrans-isomerase, EC 5.2.1.2) a

32. Formation of Tyraminium
   H+ + NADPH + Oxygen + 2-Phenylethanaminium -> H2O + NADP+ + Tyramine  (cytoplasm)
   Note: Phenylethylamine produces tyramine via alterantive dopamine biosysnthesis pathway

33. Formation of Dopamine
   H+ + NADPH + Oxygen + Tyramine -> Dopamine + H2O + NADP+  (cytoplasm)
   Note: Tyramine produces dopamine via alterantive dopamine biosynthesis pathway, via CYP2D catalysis

34. 4-(2-Aminoethyl)-1,2-benzenediol:oxygen oxidoreductase(deaminating)(flavin-containing), EC 1.4.3.6
   Dopamine + H2O + Oxygen -> 3,4-Dihydroxyphenylacetaldehyde + Hydrogen Peroxide + Ammonium  (cytoplasm)
   Genes: MAOB or AOC3 or AOC1 or AOC2 or MAOA

35. 34DHPLACOX, EC 1.2.1.5
   3,4-Dihydroxyphenylacetaldehyde + H2O + NAD+ -> (3,4-Dihydroxyphenyl)Acetate + 2 H+ + NADH  (cytoplasm)
   Genes: ALDH3A1 or ALDH3B2 or ALDH1A3 or ALDH3B1

36. 34DHPLACOX_NADP_, EC 1.2.1.5
   3,4-Dihydroxyphenylacetaldehyde + H2O + NADP+ <-> (3,4-Dihydroxyphenyl)Acetate + 2 H+ + NADPH  (cytoplasm)
   Genes: ALDH3B2 or ALDH3B1 or ALDH3A1

37. Dopamine beta-monooxygenase, EC 1.14.17.1
   L-Ascorbate + Dopamine + H+ + Oxygen -> Dehydroascorbide + H2O + Norepinephrine  (cytoplasm)
   Genes: MOXD1 or DBH

38. Noradrenaline N-methyltransferase, EC 2.1.1.28
   S-Adenosyl-L-Methionine + Norepinephrine -> Adrenaline + S-Adenosyl-L-Homocysteine + H+  (cytoplasm)
   Genes: PNMT

39. RE1918
   Acetaldehyde + Dopamine <-> (-)-Salsolinol + H2O  (cytoplasm)

40. Catechol O-Methyltransferase, EC 2.1.1.6
   (-)-Salsolinol + S-Adenosyl-L-Methionine -> N-Methylsalsolinol + S-Adenosyl-L-Homocysteine + H+  (cytoplasm)

41. RE1919
   Dopamine + Pyruvate <-> Salsolinol 1-Carboxylate + H2O  (cytoplasm)

42. Aromatic-L-Amino-Acid Decarboxylase, EC 4.1.1.28
   Salsolinol 1-Carboxylate <-> 1,2-Dehydrosalsolinol + CO2 + 2 H+  (cytoplasm)

43. Peroxidase, EC 1.11.1.7
   Dopamine + Hydrogen Peroxide -> Dopamine O-Quinone + 2 H2O  (cytoplasm)
   Genes: TPO or PRDX6

44. Dopamine O-Quinone Cyclization
   Dopamine O-Quinone -> Leukoaminochrome + H+  (cytoplasm)
   Note: Spontaneous. SS fixed the mass and charge imbalance, by adding a proton to the product side.

45. Leukoaminochrome Autoxidation
   Leukoaminochrome + Oxygen -> 2,3-Dihydro-1H-Indole-5,6-Dione + Hydrogen Peroxide  (cytoplasm)
   Note: Spontaneous. Autoxidation.

46. Dopamine-O-Quinone Cysteine Addition
   Dopamine O-Quinone + L-Cysteine -> 5-S-Cysteinyldopamine  (cytoplasm)
   Note: Spontaneous. DA quinone, which readily participates in nucleophilic addition reactions with sulf hydryl groups on free cysteine, glutathione, or cysteine found in protein.

47. Dopamine-O-Quinone Oxidase
   Dopamine O-Quinone + Hydrogen Peroxide -> 6-Hydroxydopamine-Quinone + H2O  (cytoplasm)
   Note: Spontaneous reaction. 6-hydroxydopamine, an oxidized dopamine derivative, can cause selective destruction of peripheral catecholaminergic nerve endings

48. Dopamine 3-O-Glucuronidation, EC 2.4.1.17
   Dopamine + Uridine-5'-Diphosphate-Glucuronate -> Dopamine-3-O-Glucuronide + H+ + Uridine Diphosphate  (cytoplasm)
   Genes: ((CHPF) and (CHSY1)) or CHSY3 or CSGALNACT2 or CSGALNACT1
   Note: Dopamine and its metabolites can undergo O-glucuronides before excretion. O-glucuronides occur in both CNS and periphery. Dopamine-4-O-glucuronide and Dopamine-3-O-glucuronide are formed in almost equal amounts. Glucuronidation is performed by ER-bound uridine diphosphoglucoronosyltransferases (UGTS)

49. Dopamine 4-O-Glucuronidation, EC 2.4.1.17
   Dopamine + Uridine-5'-Diphosphate-Glucuronate -> Dopamine-4-O-Glucuronide + H+ + Uridine Diphosphate  (cytoplasm)
   Genes: ((CHPF) and (CHSY1)) or CHSY3 or CSGALNACT2 or CSGALNACT1
   Note: Dopamine and its metabolites can undergo O-glucuronides before excretion. O-glucuronides occur in both CNS and periphery. Dopamine-4-O-glucuronide and Dopamine-3-O-glucuronide are formed in almost equal amounts. Glucuronidation is performed by ER-bound uridine diphosphoglucoronosyltransferases (UGTS)

50. Tyrosine:dopa oxidase, EC 1.14.18.1
   Oxygen + 2 L-Tyrosine -> 2 L-Dopa  (cytoplasm)
   Genes: TYR

51. Catechol O-Methyltransferase, EC 2.1.1.6
   L-Dopa + S-Adenosyl-L-Methionine -> 3-O-Methyldopa + S-Adenosyl-L-Homocysteine + H+  (cytoplasm)

52. Tyrosine transaminase, EC 2.6.1.5
   2-Oxoglutarate + L-Tyrosine <-> 3-(4-Hydroxyphenyl)Pyruvate + L-Glutamate  (cytoplasm)
   Genes: GOT1 or TAT

53. 4 Hydroxyphenylpyruvateoxygen oxidoreductase, EC 1.13.11.27
   3-(4-Hydroxyphenyl)Pyruvate + Oxygen -> CO2 + Homogentisate  (cytoplasm)
   Genes: HPD

54. HMR 4702, EC 4.1.1.-
   Homogentisate + NADPH + Oxygen -> Gentisate Aldehyde + CO2 + H2O + NADP+  (cytoplasm)

55. TYRTAm, EC 2.6.1.5
   2-Oxoglutarate + L-Tyrosine <-> 3-(4-Hydroxyphenyl)Pyruvate + L-Glutamate  (mitochondrion)
   Genes: TAT or GOT2

56. Formation of Vanil-Lactate
   H+ + NADH + Vanilpyruvic Acid <-> NAD+ + Vanil-Lactate  (cytoplasm)
   Note: Aromatic l-aminoacid decarboxylase (AADC) deficiency is a neurotransmitter defect leading to a combined deficiency of catecholamines and serotonin. Patients are usually detected in infancy due to developmental delay, hypotonia, and extrapyramidal movements. Diagnosis is based on an abnormal neurotransmitter metabolite profile in CSF and reduced AADC activity in plasma. An elevation of vanillactic acid (VLA) has been described as the only abnormality detected in organic acid analysis (OA) of urine. We report a patient who presented in the neonatal period with lethargy, hypotonia, metabolic acid

Subsystem: Tyrosine metabolism